One subsystem of Path2Models BMID000000141505, a genome-scale metabolic model of Citrobacter koseri (strain ATCC BAA-895 / CDC 4225-83 / SGSC4696): 3 reactions and 5 genes.
The model assigns no subsystems; reactions are grouped by the KEGG pathway of their KEGG reaction, so a group may be only a fragment of its pathway. Arrows are two-way because the pipeline did not curate directions.

1. acetaldehyde:NAD+ oxidoreductase (CoA-acetylating), EC 1.2.1.10
   H(+) + NADH(2-) + acetyl-CoA(4-) ⇌ CoA + acetaldehyde + NAD(+)  (intracellular)
   Genes: CKO_RS01515 or adhE or MetaCyc_GJ8L_1445_MONOMER

2. salicylate,NADH:oxygen oxidoreductase (1-hydroxylating, decarboxylating), EC 1.14.13.1
   2 H(+) + NADH(2-) + salicylate + dioxygen ⇌ CO(2) + catechol + H2O + NAD(+)  (intracellular)
   Genes: CKO_RS02850 or MetaCyc_GJ8L_654_MONOMER

3. 4-Oxalocrotonate carboxy-lyase, EC 4.1.1.77
   H(+) + (3E)-2-oxohex-3-enedioate ⇌ CO(2) + 2-Hydroxy-2,4-pentadienoate  (intracellular)

Genes: CKO_RS01515, adhE, MetaCyc_GJ8L_1445_MONOMER, CKO_RS02850, MetaCyc_GJ8L_654_MONOMER

Subsystem: Dioxin degradation